A KEGG organism pathway
Organism: Nitrosomonas sp. AL212 (Prokaryotes > Bacteria > Betaproteobacteria > Nitrosomonas) (part 2 of 2)
The steps and any description are KEGG's general ones. This genome's genes are matched to them by orthology.

[Further reactions]
Demethylmenaquinol <=> Menaquinol. Demethylmenaquinol + S-Adenosyl-L-methionine <=> Menaquinol + S-Adenosyl-L-homocysteine (R09736, EC 2.1.1.163). Catalysed by demethylmenaquinone methyltransferase / 2-methoxy-6-polyprenyl-1,4-benzoquinol methylase: NAL212_2338.
D-Fructose 6-phosphate <=> D-Mannose 6-phosphate. D-Mannose 6-phosphate <=> D-Fructose 6-phosphate (R00772, EC 5.3.1.8). Catalysed by mannose-1-phosphate guanylyltransferase / mannose-6-phosphate isomerase: NAL212_1620.
D-Mannose 6-phosphate <=> D-Mannose 1-phosphate (R01818, EC 5.4.2.8). Catalysed by phosphomannomutase / phosphoglucomutase: NAL212_0853.
D-Mannose 1-phosphate <=> GDP-mannose. GTP + D-Mannose 1-phosphate <=> Diphosphate + GDP-mannose (R00885, EC 2.7.7.13). Catalysed by mannose-1-phosphate guanylyltransferase / mannose-6-phosphate isomerase: NAL212_1620.
Anthraniloyl-CoA <=> 2-Methylquinolin-4-ol. Anthraniloyl-CoA + 2 Malonyl-CoA <=> 2-Methylquinolin-4-ol + 3 CO2 + 3 CoA (R12049, EC 2.3.1.-). Catalysed by acyl carrier protein: NAL212_0309, NAL212_0671, NAL212_1588, NAL212_1745.
Indoleglycerol phosphate <=> Indole. Indoleglycerol phosphate <=> Indole + D-Glyceraldehyde 3-phosphate (R02340, EC 4.2.1.20). Catalysed by tryptophan synthase alpha chain: NAL212_0979; tryptophan synthase beta chain: NAL212_0978.
L-Methionine <=> S-Adenosyl-L-methionine. Orthophosphate + Diphosphate + S-Adenosyl-L-methionine <=> ATP + L-Methionine + H2O (R00177, EC 2.5.1.6). Catalysed by S-adenosylmethionine synthetase: NAL212_1575.
Chorismate <=> Prephenate (R01715, EC 5.4.99.5). Catalysed by chorismate mutase / prephenate dehydratase: NAL212_1122.
Prephenate <=> Phenylpyruvate. Prephenate <=> Phenylpyruvate + H2O + CO2 (R01373, EC 4.2.1.51). Catalysed by chorismate mutase / prephenate dehydratase: NAL212_1122.
Phenylpyruvate <=> L-Phenylalanine. L-Phenylalanine + 2-Oxoglutarate <=> Phenylpyruvate + L-Glutamate (R00694, EC 2.6.1.1, 2.6.1.9). Catalysed by aspartate aminotransferase: NAL212_1544; histidinol-phosphate aminotransferase: NAL212_0817, NAL212_1121.
L-Arogenate <=> L-Phenylalanine. L-Arogenate <=> L-Phenylalanine + H2O + CO2 (R00691, EC 4.2.1.51). Catalysed by chorismate mutase / prephenate dehydratase: NAL212_1122.
Presqualene diphosphate <=> 4,4'-Diapophytoene. Presqualene diphosphate <=> 4,4'-Diapophytoene + Diphosphate (R09793, EC 2.5.1.96). Catalysed by 4,4'-diapophytoene synthase: NAL212_2368.
L-Glutamate + L-Cysteine => gamma-L-Glutamyl-L-cysteine. ATP + L-Glutamate + L-Cysteine <=> ADP + Orthophosphate + gamma-L-Glutamyl-L-cysteine (R00894, EC 6.3.2.2). Catalysed by glutamate---cysteine ligase: NAL212_2393.
L-Histidine => Hercynine. L-Histidine + 3 S-Adenosyl-L-methionine + H+ <=> Hercynine + 3 S-Adenosyl-L-homocysteine (R01169, EC 2.1.1.44). Catalysed by L-histidine Nalpha-methyltransferase: NAL212_2021.
trans,trans-Farnesyl diphosphate <=> di-trans,poly-cis-Undecaprenyl diphosphate. trans,trans-Farnesyl diphosphate + 8 Isopentenyl diphosphate <=> di-trans,poly-cis-Undecaprenyl diphosphate + 8 Diphosphate (R06447, EC 2.5.1.31). Catalysed by undecaprenyl diphosphate synthase: NAL212_3128.
trans,trans-Farnesyl diphosphate <=> all-trans-Octaprenyl diphosphate. trans,trans-Farnesyl diphosphate + 5 Isopentenyl diphosphate <=> all-trans-Octaprenyl diphosphate + 5 Diphosphate (R09248, EC 2.5.1.90). Catalysed by octaprenyl-diphosphate synthase: NAL212_1045.
S-Farnesyl protein <=> Protein C-terminal S-farnesyl-L-cysteine. S-Farnesyl protein + H2O <=> Protein C-terminal S-farnesyl-L-cysteine + Peptide (R09845, EC 3.4.24.84). Catalysed by STE24 endopeptidase: NAL212_3013.
Acyl-carrier protein + Malonyl-CoA <=> Malonyl-[acyl-carrier protein]. Malonyl-CoA + Acyl-carrier protein <=> CoA + Malonyl-[acyl-carrier protein] (R01626, EC 2.3.1.39). Catalysed by [acyl-carrier-protein] S-malonyltransferase: NAL212_0669.
Acetyl-CoA <=> Malonyl-CoA. ATP + Acetyl-CoA + HCO3- <=> ADP + Orthophosphate + Malonyl-CoA (R00742, EC 6.4.1.2). Catalysed by acetyl-CoA carboxylase, biotin carboxylase subunit: NAL212_0383; acetyl-CoA carboxylase carboxyl transferase subunit alpha: NAL212_0786; acetyl-CoA carboxylase carboxyl transferase subunit beta: NAL212_0980; acetyl-CoA carboxylase biotin carboxyl carrier protein: NAL212_0382.
Acetaldehyde <=> Acetate. Acetaldehyde + NAD+ + H2O <=> Acetate + NADH + H+ (R00710, EC 1.2.1.3). Catalysed by aldehyde dehydrogenase (NAD+): NAL212_2697.
Acetate <=> Acetyl-CoA. ATP + Acetate + CoA <=> AMP + Diphosphate + Acetyl-CoA (R00235, EC 6.2.1.1). Catalysed by acetyl-CoA synthetase: NAL212_0882.
Propanoyl-CoA + Acetyl-CoA <=> 2-Methylacetoacetyl-CoA. Propanoyl-CoA + Acetyl-CoA <=> CoA + 2-Methylacetoacetyl-CoA (R00927, EC 2.3.1.16). Catalysed by acetyl-CoA acyltransferase: NAL212_1990.
Malonyl-CoA <=> Dodecanoyl-[acyl-carrier protein]. Malonyl-CoA + Acetyl-CoA <=> Dodecanoyl-[acyl-carrier protein] (R11671). Catalysed by 3-oxoacyl-[acyl-carrier protein] reductase: NAL212_0670, NAL212_1521; enoyl-[acyl-carrier protein] reductase I: NAL212_2150; [acyl-carrier-protein] S-malonyltransferase: NAL212_0669.
L-Aspartate <=> Oxaloacetate. L-Aspartate + 2-Oxoglutarate <=> Oxaloacetate + L-Glutamate (R00355, EC 2.6.1.1). Catalysed by aspartate aminotransferase: NAL212_1544.
Pyruvate <=> Phosphoenolpyruvate. ATP + Pyruvate + H2O <=> AMP + Phosphoenolpyruvate + Orthophosphate (R00199, EC 2.7.9.2). Catalysed by pyruvate, water dikinase: NAL212_2940.
Pyruvate <=> Phosphoenolpyruvate. ATP + Pyruvate <=> ADP + Phosphoenolpyruvate (R00200, EC 2.7.1.40). Catalysed by pyruvate kinase: NAL212_0185.
Pyruvate <=> Acetyl-CoA. Pyruvate + CoA + NAD+ <=> Acetyl-CoA + CO2 + NADH + H+ (R00209, EC 1.2.1.104). Catalysed by pyruvate dehydrogenase E1 component: NAL212_1580; dihydrolipoyl dehydrogenase: NAL212_1028, NAL212_1335, NAL212_1391; pyruvate dehydrogenase E2 component (dihydrolipoyllysine-residue acetyltransferase): NAL212_1581.
4-Coumarate <=> 4-Hydroxystyrene. 4-Coumarate <=> 4-Hydroxystyrene + CO2 (R02952, EC 4.1.1.102). Catalysed by flavin prenyltransferase: NAL212_2110.
L-Tyrosine <=> 3-(4-Hydroxyphenyl)pyruvate. L-Tyrosine + 2-Oxoglutarate <=> 3-(4-Hydroxyphenyl)pyruvate + L-Glutamate (R00734, EC 2.6.1.1, 2.6.1.9). Catalysed by aspartate aminotransferase: NAL212_1544; histidinol-phosphate aminotransferase: NAL212_0817, NAL212_1121.
Dimethylallyl diphosphate <=> tRNA containing 6-isopentenyladenosine. Dimethylallyl diphosphate + tRNA adenine <=> Diphosphate + tRNA containing 6-isopentenyladenosine (R01122, EC 2.5.1.75). Catalysed by tRNA dimethylallyltransferase: NAL212_2008.
Dimethylallyl diphosphate <=> 1-Hydroxy-2-methyl-2-butenyl 4-diphosphate. Dimethylallyl diphosphate + 2 Oxidized ferredoxin + H2O <=> 1-Hydroxy-2-methyl-2-butenyl 4-diphosphate + 2 Reduced ferredoxin + 2 H+ (R08210, EC 1.17.7.4). Catalysed by 4-hydroxy-3-methylbut-2-en-1-yl diphosphate reductase: NAL212_2902.
Menaquinone <=> Menaquinol. Menaquinone + H+ + NADH <=> Menaquinol + NAD+ (R02964, EC 1.6.5.2). Catalysed by NAD(P)H dehydrogenase (quinone): NAL212_2691.
Phylloquinol <=> Phylloquinone. Phylloquinone + NADH + H+ <=> Phylloquinol + NAD+ (R03816, EC 1.6.5.2). Catalysed by NAD(P)H dehydrogenase (quinone): NAL212_2691.
L-Valine <=> 3-Methyl-2-oxobutanoic acid. L-Valine + Pyruvate <=> 3-Methyl-2-oxobutanoic acid + L-Alanine (R01215, EC 2.6.1.66). Catalysed by alanine-synthesizing transaminase: NAL212_1611.
2-Oxoglutarate <=> Succinyl-CoA. 2-Oxoglutarate + CoA + NAD+ <=> Succinyl-CoA + CO2 + NADH + H+ (R08549, EC 1.2.1.105). Catalysed by 2-oxoglutarate dehydrogenase E1 component: NAL212_1782; dihydrolipoyl dehydrogenase: NAL212_1028, NAL212_1335, NAL212_1391; 2-oxoglutarate dehydrogenase E2 component (dihydrolipoamide succinyltransferase): NAL212_1781.
L-Glutamate <=> L-Glutamyl 5-phosphate. ATP + L-Glutamate <=> ADP + L-Glutamyl 5-phosphate (R00239, EC 2.7.2.11). Catalysed by glutamate 5-kinase: NAL212_1041.
L-Glutamate <=> N-Acetyl-L-glutamate. Acetyl-CoA + L-Glutamate <=> CoA + N-Acetyl-L-glutamate (R00259, EC 2.3.1.1). Catalysed by glutamate N-acetyltransferase / amino-acid N-acetyltransferase: NAL212_2703; amino-acid N-acetyltransferase: NAL212_2619.
N-Acetyl-L-glutamate <=> N-Acetyl-L-glutamate 5-phosphate. ATP + N-Acetyl-L-glutamate <=> ADP + N-Acetyl-L-glutamate 5-phosphate (R02649, EC 2.7.2.8). Catalysed by acetylglutamate kinase: NAL212_0535.
Uroporphyrinogen I <=> Coproporphyrinogen I. Uroporphyrinogen I <=> Coproporphyrinogen I + 4 CO2 (R04972, EC 4.1.1.37). Catalysed by uroporphyrinogen decarboxylase: NAL212_2832.
Heme <=> Heme O. Heme + H2O + trans,trans-Farnesyl diphosphate <=> Heme O + Diphosphate (R07411, EC 2.5.1.141). Catalysed by heme o synthase: NAL212_0531.
Heme O <=> Heme A. Heme O + H2O + 2 Acceptor <=> Heme A + 2 Reduced acceptor (R07412, EC 1.17.99.9). Catalysed by heme a synthase: NAL212_1989.
3-Phospho-D-glycerate <=> 3-Phospho-D-glyceroyl phosphate. ATP + 3-Phospho-D-glycerate <=> ADP + 3-Phospho-D-glyceroyl phosphate (R01512, EC 2.7.2.3). Catalysed by phosphoglycerate kinase: NAL212_0186.
3-Phospho-D-glycerate <=> 3-Phosphonooxypyruvate. 3-Phospho-D-glycerate + NAD+ <=> 3-Phosphonooxypyruvate + NADH + H+ (R01513, EC 1.1.1.95). Catalysed by D-3-phosphoglycerate dehydrogenase / 2-oxoglutarate reductase: NAL212_0736, NAL212_1123.
L-Serine <=> Pyruvate. L-Serine <=> Pyruvate + Ammonia (R00220, EC 4.3.1.17, 4.3.1.19). Catalysed by L-serine dehydratase: NAL212_1602; threonine dehydratase: NAL212_0412.
L-Serine <=> O-Phospho-L-serine. O-Phospho-L-serine + H2O <=> L-Serine + Orthophosphate (R00582, EC 3.1.3.3). Catalysed by phosphoserine phosphatase: NAL212_2230.
O-Phospho-L-serine <=> 3-Phosphonooxypyruvate. O-Phospho-L-serine + 2-Oxoglutarate <=> 3-Phosphonooxypyruvate + L-Glutamate (R04173, EC 2.6.1.52). Catalysed by phosphoserine aminotransferase: NAL212_1124.
L-Cystathionine <=> L-Homocysteine. L-Cystathionine + H2O <=> L-Homocysteine + Ammonia + Pyruvate (R01286, EC 4.4.1.13). Catalysed by cysteine-S-conjugate beta-lyase: NAL212_2291.
L-Homocysteine <=> L-Methionine. 5-Methyltetrahydrofolate + L-Homocysteine <=> Tetrahydrofolate + L-Methionine (R00946, EC 2.1.1.13). Catalysed by 5-methyltetrahydrofolate--homocysteine methyltransferase: NAL212_0438.
2-(2'-Methylthio)ethylmalic acid <=> 3-(2'-Methylthio)ethylmalic acid (R08620, EC 4.2.1.170). Catalysed by 3-isopropylmalate/(R)-2-methylmalate dehydratase large subunit: NAL212_0971.
2-Oxo-5-methylthiopentanoic acid <=> Homomethionine. 2-Oxo-5-methylthiopentanoic acid + L-Amino acid <=> Homomethionine + 2-Oxo acid (R08622, EC 2.6.1.-). Catalysed by branched-chain amino acid aminotransferase: NAL212_0855.
L-Homocysteine <=> L-Methionine. 5-Methyltetrahydropteroyltri-L-glutamate + L-Homocysteine <=> Tetrahydropteroyltri-L-glutamate + L-Methionine (R04405, EC 2.1.1.14). Catalysed by 5-methyltetrahydropteroyltriglutamate--homocysteine methyltransferase: NAL212_1609.
D-Glycerate <=> 2-Phospho-D-glycerate. D-Glycerate + ATP <=> 2-Phospho-D-glycerate + ADP (R08572, EC 2.7.1.165). Catalysed by glycerate 2-kinase: NAL212_0695.
2-Phospho-D-glycerate <=> Phosphoenolpyruvate. 2-Phospho-D-glycerate <=> Phosphoenolpyruvate + H2O (R00658, EC 4.2.1.11). Catalysed by enolase 1/2/3: NAL212_1854.
2-Phospho-D-glycerate <=> 3-Phospho-D-glycerate (R01518, EC 5.4.2.11). Catalysed by 2,3-bisphosphoglycerate-dependent phosphoglycerate mutase: NAL212_2752, NAL212_2884.
Ammonia <=> L-Glutamine. L-Glutamine + H2O <=> L-Glutamate + Ammonia (R00256, EC 6.3.5.5). Catalysed by carbamoyl-phosphate synthase large subunit: NAL212_2074; carbamoyl-phosphate synthase small subunit: NAL212_2073.
L-Proline <=> (S)-1-Pyrroline-5-carboxylate. L-Proline + NAD+ <=> (S)-1-Pyrroline-5-carboxylate + NADH + H+ (R01248, EC 1.5.1.2). Catalysed by pyrroline-5-carboxylate reductase: NAL212_1444.
L-Proline <=> (S)-1-Pyrroline-5-carboxylate. L-Proline + NADP+ <=> (S)-1-Pyrroline-5-carboxylate + NADPH + H+ (R01251, EC 1.5.1.2). Catalysed by pyrroline-5-carboxylate reductase: NAL212_1444.
ATP + Glycerol <=> ADP + sn-Glycerol 3-phosphate (R00847, EC 2.7.1.30). Catalysed by glycerol kinase: NAL212_2629.
Links D-Glyceraldehyde and D-Glycerate. D-Glyceraldehyde + NAD+ + H2O <=> D-Glycerate + NADH + H+ (R01752, EC 1.2.1.3). Catalysed by aldehyde dehydrogenase (NAD+): NAL212_2697.
Links Triacylglycerol and 1,2-Diacyl-sn-glycerol. Triacylglycerol + H2O <=> 1,2-Diacyl-sn-glycerol + Fatty acid (R02250, EC 3.1.1.3). Catalysed by triacylglycerol lipase: NAL212_1825.
CDP-diacylglycerol <=> Phosphatidylserine. CDP-diacylglycerol + L-Serine <=> CMP + Phosphatidylserine (R01800, EC 2.7.8.8). Catalysed by CDP-diacylglycerol---serine O-phosphatidyltransferase: NAL212_2181.
Phosphatidylserine <=> Phosphatidylethanolamine. Phosphatidylserine <=> Phosphatidylethanolamine + CO2 (R02055, EC 4.1.1.65). Catalysed by phosphatidylserine decarboxylase: NAL212_2182.
Phosphatidate <=> CDP-diacylglycerol. CTP + Phosphatidate <=> Diphosphate + CDP-diacylglycerol (R01799, EC 2.7.7.41). Catalysed by phosphatidate cytidylyltransferase: NAL212_3129.
Phosphatidate <=> 1-Acyl-sn-glycerol 3-phosphate. Phosphatidate + CoA <=> 1-Acyl-sn-glycerol 3-phosphate + Acyl-CoA (R02241, EC 2.3.1.51). Catalysed by 1-acyl-sn-glycerol-3-phosphate acyltransferase: NAL212_2827, NAL212_3100.
ADP <=> ATP. ATP + NDP <=> ADP + Nucleoside triphosphate (R00331, EC 2.7.4.6). Catalysed by nucleoside-diphosphate kinase: NAL212_1223.
L-Ornithine <=> L-Glutamate 5-semialdehyde. L-Ornithine + 2-Oxoglutarate <=> L-Glutamate 5-semialdehyde + L-Glutamate (R00667, EC 2.6.1.13). Catalysed by ornithine--oxo-acid transaminase: NAL212_0712.
L-Glutamate 5-semialdehyde <=> L-Glutamyl 5-phosphate. L-Glutamate 5-semialdehyde + Orthophosphate + NADP+ <=> L-Glutamyl 5-phosphate + NADPH + H+ (R03313, EC 1.2.1.41). Catalysed by glutamate-5-semialdehyde dehydrogenase: NAL212_1336.
N-Acetyl-L-glutamate 5-semialdehyde <=> N-Acetyl-L-glutamate 5-phosphate. N-Acetyl-L-glutamate 5-semialdehyde + Orthophosphate + NADP+ <=> N-Acetyl-L-glutamate 5-phosphate + NADPH + H+ (R03443, EC 1.2.1.38). Catalysed by N-acetyl-gamma-glutamyl-phosphate reductase: NAL212_2805.
L-Ornithine <=> Putrescine. L-Ornithine <=> Putrescine + CO2 (R00670, EC 4.1.1.17). Catalysed by ornithine decarboxylase: NAL212_0930, NAL212_1080.
S-Adenosylmethioninamine + Putrescine <=> Spermidine. S-Adenosylmethioninamine + Putrescine <=> 5'-Methylthioadenosine + Spermidine (R01920, EC 2.5.1.16). Catalysed by spermidine synthase: NAL212_0495.
sn-Glycerol 3-phosphate <=> Glycerone phosphate. sn-Glycerol 3-phosphate + NAD+ <=> Glycerone phosphate + NADH + H+ (R00842, EC 1.1.1.94). Catalysed by glycerol-3-phosphate dehydrogenase (NAD(P)+): NAL212_2153.
sn-Glycerol 3-phosphate <=> Glycerone phosphate. sn-Glycerol 3-phosphate + NADP+ <=> Glycerone phosphate + NADPH + H+ (R00844, EC 1.1.1.94). Catalysed by glycerol-3-phosphate dehydrogenase (NAD(P)+): NAL212_2153.
sn-Glycerol 3-phosphate <=> Glycerone phosphate. sn-Glycerol 3-phosphate + FAD <=> Glycerone phosphate + FADH2 (R00848, EC 1.1.5.3). Catalysed by glycerol-3-phosphate dehydrogenase: NAL212_2630; glycerol-3-phosphate dehydrogenase subunit C: NAL212_0968.
sn-Glycerol 3-phosphate <=> 1-Acyl-sn-glycerol 3-phosphate. Acyl phosphate + sn-Glycerol 3-phosphate <=> 1-Acyl-sn-glycerol 3-phosphate + Orthophosphate (R12241, EC 2.3.1.275). Catalysed by acyl phosphate:glycerol-3-phosphate acyltransferase: NAL212_0417.
D-Ribulose 5-phosphate <=> D-Xylulose 5-phosphate (R01529, EC 5.1.3.1). Catalysed by ribulose-phosphate 3-epimerase: NAL212_0546.
2-Polyprenyl-6-methoxyphenol <=> 2-Polyprenyl-6-methoxy-1,4-benzoquinone. 2-Polyprenyl-6-methoxyphenol + Oxygen <=> 2-Polyprenyl-6-methoxy-1,4-benzoquinone + H2O (R08773, EC 1.14.13.-). Catalysed by 2-octaprenyl-6-methoxyphenol hydroxylase: NAL212_1726.
2-Polyprenyl-6-methoxy-1,4-benzoquinone <=> 2-Polyprenyl-3-methyl-6-methoxy-1,4-benzoquinone. 2-Polyprenyl-6-methoxy-1,4-benzoquinone + S-Adenosyl-L-methionine <=> 2-Polyprenyl-3-methyl-6-methoxy-1,4-benzoquinone + S-Adenosyl-L-homocysteine (R08774). Catalysed by demethylmenaquinone methyltransferase / 2-methoxy-6-polyprenyl-1,4-benzoquinol methylase: NAL212_2338.
2-Polyprenyl-3-methyl-6-methoxy-1,4-benzoquinone <=> 2-Polyprenyl-3-methyl-5-hydroxy-6-methoxy-1,4-benzoquinone. 2-Polyprenyl-3-methyl-6-methoxy-1,4-benzoquinone + Reduced acceptor + Oxygen <=> 2-Polyprenyl-3-methyl-5-hydroxy-6-methoxy-1,4-benzoquinone + Acceptor + H2O (R08775, EC 1.14.13.-). Catalysed by 3-demethoxyubiquinol 3-hydroxylase: NAL212_0754.
D-Fructose 6-phosphate <=> D-Fructose 1,6-bisphosphate. ATP + D-Fructose 6-phosphate <=> ADP + D-Fructose 1,6-bisphosphate (R00756, EC 2.7.1.11). Catalysed by ATP-dependent phosphofructokinase / diphosphate-dependent phosphofructokinase: NAL212_2937.
D-Fructose 1,6-bisphosphate <=> Glycerone phosphate + D-Glyceraldehyde 3-phosphate (R01068, EC 4.1.2.13). Catalysed by fructose-bisphosphate aldolase, class II: NAL212_0184, NAL212_2946; fructose-bisphosphate aldolase, class I: NAL212_1723.
D-Glyceraldehyde 3-phosphate <=> Glycerone phosphate (R01015, EC 5.3.1.1). Catalysed by triosephosphate isomerase (TIM): NAL212_2743.
D-Glyceraldehyde 3-phosphate <=> 3-Phospho-D-glyceroyl phosphate. D-Glyceraldehyde 3-phosphate + Orthophosphate + NAD+ <=> 3-Phospho-D-glyceroyl phosphate + NADH + H+ (R01061, EC 1.2.1.12). Catalysed by glyceraldehyde 3-phosphate dehydrogenase (phosphorylating): NAL212_0187.
D-Glyceraldehyde 3-phosphate + D-Fructose 6-phosphate <=> D-Erythrose 4-phosphate + D-Xylulose 5-phosphate. D-Fructose 6-phosphate + D-Glyceraldehyde 3-phosphate <=> D-Erythrose 4-phosphate + D-Xylulose 5-phosphate (R01067, EC 2.2.1.1). Catalysed by transketolase: NAL212_0188.
D-Glyceraldehyde 3-phosphate + Sedoheptulose 7-phosphate <=> D-Xylulose 5-phosphate + D-Ribose 5-phosphate. Sedoheptulose 7-phosphate + D-Glyceraldehyde 3-phosphate <=> D-Ribose 5-phosphate + D-Xylulose 5-phosphate (R01641, EC 2.2.1.1). Catalysed by transketolase: NAL212_0188.
D-Ribose 5-phosphate <=> 5-Phospho-alpha-D-ribose 1-diphosphate. ATP + D-Ribose 5-phosphate <=> AMP + 5-Phospho-alpha-D-ribose 1-diphosphate (R01049, EC 2.7.6.1). Catalysed by ribose-phosphate pyrophosphokinase: NAL212_3111.
D-Ribose 5-phosphate <=> D-Ribulose 5-phosphate (R01056, EC 5.3.1.6). Catalysed by ribose 5-phosphate isomerase A: NAL212_0183.
D-Fructose 6-phosphate <=> D-Fructose 1,6-bisphosphate. Diphosphate + D-Fructose 6-phosphate <=> Orthophosphate + D-Fructose 1,6-bisphosphate (R00764, EC 2.7.1.90). Catalysed by ATP-dependent phosphofructokinase / diphosphate-dependent phosphofructokinase: NAL212_2937.
2-Oxoadipate <=> Glutaryl-CoA. 2-Oxoadipate + CoA + NAD+ <=> Glutaryl-CoA + CO2 + NADH + H+ (R01933, EC 1.2.1.-). Catalysed by dihydrolipoyl dehydrogenase: NAL212_1028, NAL212_1335, NAL212_1391; 2-oxoglutarate dehydrogenase E2 component (dihydrolipoamide succinyltransferase): NAL212_1781.
Indole <=> L-Tryptophan. L-Serine + Indole <=> L-Tryptophan + H2O (R00674, EC 4.2.1.20). Catalysed by tryptophan synthase alpha chain: NAL212_0979; tryptophan synthase beta chain: NAL212_0978.
Urea <=> Urea-1-carboxylate. ATP + Urea + HCO3- <=> ADP + Orthophosphate + Urea-1-carboxylate (R00774, EC 6.3.4.6). Catalysed by urea/guanidine carboxylase: NAL212_0208.
Urea-1-carboxylate <=> CO2. Urea-1-carboxylate + H2O <=> 2 CO2 + 2 Ammonia (R00005, EC 3.5.1.54). Catalysed by allophanate hydrolase: NAL212_0207.
Agmatine <=> Putrescine. Agmatine + H2O <=> Putrescine + Urea (R01157, EC 3.5.3.11). Catalysed by agmatinase: NAL212_2966.
Prephenate <=> 3-(4-Hydroxyphenyl)pyruvate. Prephenate + NAD+ <=> 3-(4-Hydroxyphenyl)pyruvate + CO2 + NADH + H+ (R01728, EC 1.3.1.12). Catalysed by prephenate dehydrogenase: NAL212_1120.
Isocitrate <=> Oxalosuccinate. Isocitrate + NADP+ <=> Oxalosuccinate + NADPH + H+ (R01899, EC 1.1.1.42). Catalysed by isocitrate dehydrogenase: NAL212_0655.
Oxalosuccinate <=> 2-Oxoglutarate. Oxalosuccinate <=> 2-Oxoglutarate + CO2 (R00268, EC 1.1.1.42). Catalysed by isocitrate dehydrogenase: NAL212_0655.
(S)-Malate <=> Fumarate. (S)-Malate <=> Fumarate + H2O (R01082, EC 4.2.1.2). Catalysed by fumarate hydratase, class II: NAL212_2499.
D-Glucose 1-phosphate <=> alpha-D-Glucose 6-phosphate (R00959, EC 5.4.2.2). Catalysed by phosphomannomutase / phosphoglucomutase: NAL212_0853.
alpha-D-Glucose 6-phosphate <=> beta-D-Glucose 6-phosphate (R02739, EC 5.1.3.15, 5.3.1.9). Catalysed by glucose-6-phosphate 1-epimerase: NAL212_2357; glucose-6-phosphate isomerase: NAL212_2766.
D-Glucono-1,5-lactone 6-phosphate <=> 6-Phospho-D-gluconate. D-Glucono-1,5-lactone 6-phosphate + H2O <=> 6-Phospho-D-gluconate (R02035, EC 3.1.1.31). Catalysed by 6-phosphogluconolactonase: NAL212_0733.
alpha-D-Glucose 6-phosphate <=> beta-D-Fructose 6-phosphate (R02740, EC 5.3.1.9). Catalysed by glucose-6-phosphate isomerase: NAL212_2766.
alpha-D-Glucose 6-phosphate <=> D-Fructose 6-phosphate (R13199, EC 5.3.1.9). Catalysed by glucose-6-phosphate isomerase: NAL212_2766.
D-Glucose 1-phosphate <=> D-Glucose 6-phosphate (R08639, EC 5.4.2.2). Catalysed by phosphomannomutase / phosphoglucomutase: NAL212_0853.
D-Glucose 6-phosphate <=> D-Glucose. ATP + D-Glucose <=> ADP + D-Glucose 6-phosphate (R00299, EC 2.7.1.2). Catalysed by glucokinase: NAL212_1341.
D-Glucose 6-phosphate <=> D-Fructose 6-phosphate (R00771, EC 5.3.1.9). Catalysed by glucose-6-phosphate isomerase: NAL212_2766.
1D-myo-Inositol 3-phosphate <=> myo-Inositol. 1D-myo-Inositol 3-phosphate + H2O <=> myo-Inositol + Orthophosphate (R01187, EC 3.1.3.25). Catalysed by myo-inositol-1(or 4)-monophosphatase: NAL212_0282, NAL212_2616.
Starch <=> D-Glucose 1-phosphate. Starch + Orthophosphate <=> Amylose + D-Glucose 1-phosphate (R02111, EC 2.4.1.1). Catalysed by glycogen phosphorylase: NAL212_1340; 4-alpha-glucanotransferase: NAL212_2767.
L-Homoserine <=> O-Succinyl-L-homoserine. Succinyl-CoA + L-Homoserine <=> CoA + O-Succinyl-L-homoserine (R01777, EC 2.3.1.46). Catalysed by homoserine O-acetyltransferase/O-succinyltransferase: NAL212_0725.
Succinate <=> Succinyl-CoA. ATP + Succinate + CoA <=> ADP + Orthophosphate + Succinyl-CoA (R00405, EC 6.2.1.5). Catalysed by succinyl-CoA synthetase alpha subunit: NAL212_1322; succinyl-CoA synthetase beta subunit: NAL212_1323.
Succinate <=> Fumarate. Quinone + Succinate <=> Hydroquinone + Fumarate (R02164, EC 1.3.5.1). Catalysed by succinate dehydrogenase flavoprotein subunit: NAL212_2000; succinate dehydrogenase iron-sulfur subunit: NAL212_1785; succinate dehydrogenase cytochrome b subunit: NAL212_2002; succinate dehydrogenase membrane anchor subunit: NAL212_2001.
L-Threonine <=> 2-Oxobutanoate. L-Threonine <=> 2-Oxobutanoate + Ammonia (R00996, EC 4.3.1.19). Catalysed by threonine dehydratase: NAL212_0412.
Penicillin <=> 6-Aminopenicillanate. Penicillin + H2O <=> Carboxylate + 6-Aminopenicillanate (R02170, EC 3.5.1.11). Catalysed by penicillin G amidase: NAL212_1210.
Fe-coproporphyrin III <=> Coproporphyrin III. Fe-coproporphyrin III + 2 H+ <=> Coproporphyrin III + Fe2+ (R11329, EC 4.99.1.9). Catalysed by protoporphyrin/coproporphyrin ferrochelatase: NAL212_1819.
Aminofructose 6-phosphate <=> Iminoerythrose 4-phosphate. Aminofructose 6-phosphate + D-Ribose 5-phosphate <=> Iminoerythrose 4-phosphate + Sedoheptulose 7-phosphate (R06590, EC 2.2.1.1). Catalysed by transketolase: NAL212_0188.
AMP <=> ADP. ATP + AMP <=> 2 ADP (R00127, EC 2.7.4.3). Catalysed by adenylate kinase: NAL212_2936.
IMP <=> 1-(5'-Phosphoribosyl)-5-formamido-4-imidazolecarboxamide. IMP + H2O <=> 1-(5'-Phosphoribosyl)-5-formamido-4-imidazolecarboxamide (R01127, EC 3.5.4.10). Catalysed by phosphoribosylaminoimidazolecarboxamide formyltransferase / IMP cyclohydrolase: NAL212_1729.
IMP <=> Xanthosine 5'-phosphate. IMP + NAD+ + H2O <=> Xanthosine 5'-phosphate + NADH + H+ (R01130, EC 1.1.1.205). Catalysed by IMP dehydrogenase: NAL212_2058.
Xanthosine 5'-phosphate <=> Xanthine. Xanthosine 5'-phosphate + Diphosphate <=> Xanthine + 5-Phospho-alpha-D-ribose 1-diphosphate (R02142, EC 2.4.2.8). Catalysed by hypoxanthine phosphoribosyltransferase: NAL212_2411.
Xanthosine 5'-phosphate <=> Xanthosine. Xanthosine 5'-phosphate + H2O <=> Xanthosine + Orthophosphate (R02719, EC 3.1.3.5). Catalysed by 5'/3'-nucleotidase: NAL212_2125.
L-Asparagine <=> L-Aspartate. L-Asparagine + H2O <=> L-Aspartate + Ammonia (R00485, EC 3.5.1.1). Catalysed by L-asparaginase / beta-aspartyl-peptidase: NAL212_2859.
Sulfate <=> Adenylyl sulfate. ATP + Sulfate <=> Diphosphate + Adenylyl sulfate (R00529, EC 2.7.7.4). Catalysed by bifunctional enzyme CysN/CysC: NAL212_1833; sulfate adenylyltransferase subunit 2: NAL212_1834.
Ethanol <=> Acetaldehyde. Ethanol + NADP+ <=> Acetaldehyde + NADPH + H+ (R00746, EC 1.1.1.2). Catalysed by alcohol/geraniol dehydrogenase (NADP+): NAL212_1252.
Ethanol <=> Acetaldehyde. Ethanol + NAD+ <=> Acetaldehyde + NADH + H+ (R00754, EC 1.1.1.1). Catalysed by S-(hydroxymethyl)glutathione dehydrogenase / alcohol dehydrogenase: NAL212_0568.
5-Phosphoribosylamine <=> 5-Phospho-alpha-D-ribose 1-diphosphate. 5-Phosphoribosylamine + Diphosphate + L-Glutamate <=> L-Glutamine + 5-Phospho-alpha-D-ribose 1-diphosphate + H2O (R01072, EC 2.4.2.14). Catalysed by amidophosphoribosyltransferase: NAL212_0984.
L-Leucine <=> 4-Methyl-2-oxopentanoate. L-Leucine + 2-Oxoglutarate <=> 4-Methyl-2-oxopentanoate + L-Glutamate (R01090, EC 2.6.1.42). Catalysed by branched-chain amino acid aminotransferase: NAL212_0855.
beta-D-Glucose <=> beta-D-Glucose 6-phosphate. ATP + beta-D-Glucose <=> ADP + beta-D-Glucose 6-phosphate (R01600, EC 2.7.1.2). Catalysed by glucokinase: NAL212_1341.
Apo-[acyl-carrier protein] <=> Acyl-carrier protein. CoA + Apo-[acyl-carrier protein] <=> Adenosine 3',5'-bisphosphate + Acyl-carrier protein (R01625, EC 2.7.8.7). Catalysed by holo-[acyl-carrier protein] synthase: NAL212_1026.
alpha-D-Glucose <=> alpha-D-Glucose 6-phosphate. ATP + alpha-D-Glucose <=> ADP + alpha-D-Glucose 6-phosphate (R01786, EC 2.7.1.2). Catalysed by glucokinase: NAL212_1341.
N-Acetylornithine <=> N-Acetyl-L-glutamate 5-semialdehyde. N-Acetylornithine + 2-Oxoglutarate <=> N-Acetyl-L-glutamate 5-semialdehyde + L-Glutamate (R02283, EC 2.6.1.11). Catalysed by acetylornithine/N-succinyldiaminopimelate aminotransferase: NAL212_1126.
5-Phosphoribosylamine <=> 5'-Phosphoribosylglycinamide. ATP + 5-Phosphoribosylamine + Glycine <=> ADP + Orthophosphate + 5'-Phosphoribosylglycinamide (R04144, EC 6.3.4.13). Catalysed by phosphoribosylamine---glycine ligase: NAL212_1730.
5'-Phosphoribosylglycinamide <=> 5'-Phosphoribosyl-N-formylglycinamide. 10-Formyltetrahydrofolate + 5'-Phosphoribosylglycinamide <=> Tetrahydrofolate + 5'-Phosphoribosyl-N-formylglycinamide (R04325, EC 2.1.2.2). Catalysed by phosphoribosylglycinamide formyltransferase 1: NAL212_0708.
5'-Phosphoribosyl-N-formylglycinamide <=> 2-(Formamido)-N1-(5'-phosphoribosyl)acetamidine. ATP + 5'-Phosphoribosyl-N-formylglycinamide + L-Glutamine + H2O <=> ADP + Orthophosphate + 2-(Formamido)-N1-(5'-phosphoribosyl)acetamidine + L-Glutamate (R04463, EC 6.3.5.3). Catalysed by phosphoribosylformylglycinamidine synthase: NAL212_0944.
2-(Formamido)-N1-(5'-phosphoribosyl)acetamidine <=> Aminoimidazole ribotide. ATP + 2-(Formamido)-N1-(5'-phosphoribosyl)acetamidine <=> ADP + Orthophosphate + Aminoimidazole ribotide (R04208, EC 6.3.3.1). Catalysed by phosphoribosylformylglycinamidine cyclo-ligase: NAL212_0709.
Aminoimidazole ribotide <=> 5-Carboxyamino-1-(5-phospho-D-ribosyl)imidazole. ATP + Aminoimidazole ribotide + HCO3- <=> ADP + Orthophosphate + 5-Carboxyamino-1-(5-phospho-D-ribosyl)imidazole (R07404, EC 6.3.4.18). Catalysed by 5-(carboxyamino)imidazole ribonucleotide synthase: NAL212_1553.
5-Carboxyamino-1-(5-phospho-D-ribosyl)imidazole <=> 1-(5-Phospho-D-ribosyl)-5-amino-4-imidazolecarboxylate (R07405, EC 5.4.99.18). Catalysed by 5-(carboxyamino)imidazole ribonucleotide mutase: NAL212_1552.
1-(5-Phospho-D-ribosyl)-5-amino-4-imidazolecarboxylate <=> 1-(5'-Phosphoribosyl)-5-amino-4-(N-succinocarboxamide)-imidazole. ATP + 1-(5-Phospho-D-ribosyl)-5-amino-4-imidazolecarboxylate + L-Aspartate <=> ADP + Orthophosphate + 1-(5'-Phosphoribosyl)-5-amino-4-(N-succinocarboxamide)-imidazole (R04591, EC 6.3.2.6). Catalysed by phosphoribosylaminoimidazole-succinocarboxamide synthase: NAL212_1554.
1-(5'-Phosphoribosyl)-5-amino-4-(N-succinocarboxamide)-imidazole <=> 1-(5'-Phosphoribosyl)-5-amino-4-imidazolecarboxamide. 1-(5'-Phosphoribosyl)-5-amino-4-(N-succinocarboxamide)-imidazole <=> Fumarate + 1-(5'-Phosphoribosyl)-5-amino-4-imidazolecarboxamide (R04559, EC 4.3.2.2). Catalysed by adenylosuccinate lyase: NAL212_1279.
1-(5'-Phosphoribosyl)-5-amino-4-imidazolecarboxamide <=> 1-(5'-Phosphoribosyl)-5-formamido-4-imidazolecarboxamide. 10-Formyltetrahydrofolate + 1-(5'-Phosphoribosyl)-5-amino-4-imidazolecarboxamide <=> Tetrahydrofolate + 1-(5'-Phosphoribosyl)-5-formamido-4-imidazolecarboxamide (R04560, EC 2.1.2.3). Catalysed by phosphoribosylaminoimidazolecarboxamide formyltransferase / IMP cyclohydrolase: NAL212_1729.
5'-Phosphoribosylglycinamide <=> 5'-Phosphoribosyl-N-formylglycinamide. Formate + ATP + 5'-Phosphoribosylglycinamide <=> ADP + Orthophosphate + 5'-Phosphoribosyl-N-formylglycinamide (R06974, EC 6.3.1.21). Catalysed by phosphoribosylglycinamide formyltransferase 2: NAL212_2358.
2-Octaprenyl-6-methoxy-1,4-benzoquinone <=> 2-Octaprenyl-3-methyl-6-methoxy-1,4-benzoquinone. 2-Octaprenyl-6-methoxy-1,4-benzoquinone + S-Adenosyl-L-methionine <=> 2-Octaprenyl-3-methyl-6-methoxy-1,4-benzoquinone + S-Adenosyl-L-homocysteine (R04990). Catalysed by demethylmenaquinone methyltransferase / 2-methoxy-6-polyprenyl-1,4-benzoquinol methylase: NAL212_2338.
2-Octaprenyl-3-methyl-5-hydroxy-6-methoxy-1,4-benzoquinone <=> Ubiquinone-8. 2-Octaprenyl-3-methyl-5-hydroxy-6-methoxy-1,4-benzoquinone + S-Adenosyl-L-methionine <=> Ubiquinone-8 + S-Adenosyl-L-homocysteine (R05614, EC 2.1.1.64). Catalysed by 2-polyprenyl-6-hydroxyphenyl methylase / 3-demethylubiquinone-9 3-methyltransferase: NAL212_1436.
Diplopterol <=> Squalene. Squalene + H2O <=> Diplopterol (R07323, EC 4.2.1.129). Catalysed by squalene-hopene/tetraprenyl-beta-curcumene cyclase: NAL212_0906.
UDP-glucose <=> D-Glucose 1-phosphate. UTP + D-Glucose 1-phosphate <=> Diphosphate + UDP-glucose (R00289, EC 2.7.7.9). Catalysed by UTP--glucose-1-phosphate uridylyltransferase: NAL212_1830.
D-Fructose <=> D-Fructose 6-phosphate. ATP + D-Fructose <=> ADP + D-Fructose 6-phosphate (R00760, EC 2.7.1.4). Catalysed by fructokinase: NAL212_0459.
UDP-glucose <=> Sucrose 6'-phosphate. UDP-glucose + D-Fructose 6-phosphate <=> UDP + Sucrose 6'-phosphate (R00766, EC 2.4.1.14). Catalysed by sucrose-phosphate synthase: NAL212_0460.
Enzyme N6-(dihydrolipoyl)lysine + NAD+ <=> Enzyme N6-(lipoyl)lysine + NADH + H+ (R07618, EC 1.8.1.4). Catalysed by dihydrolipoyl dehydrogenase: NAL212_1028, NAL212_1335, NAL212_1391.

[Other genes on the map]
NAL212_0667: Phosphate acyltransferase [K03621; EC 2.3.1.274]

Name of this pathway: Biosynthesis of secondary metabolites - Nitrosomonas sp. AL212
KEGG pathway nit01110

[Modules complete in this genome]
Valine/isoleucine biosynthesis, pyruvate => valine / 2-oxobutanoate => isoleucine (M00019)
Cysteine biosynthesis, serine => cysteine (M00021)
Shikimate pathway, phosphoenolpyruvate + erythrose-4P => chorismate (M00022)
Tryptophan biosynthesis, chorismate => tryptophan (M00023)
Histidine biosynthesis, PRPP => histidine (M00026)
Ubiquinone biosynthesis, prokaryotes, chorismate (+ polyprenyl-PP) => ubiquinol (M00117)
Threonine biosynthesis, aspartate => homoserine => threonine (M00018)
Heme biosynthesis, plants and bacteria, glutamate => heme (M00121)
Leucine biosynthesis, 2-oxoisovalerate => 2-oxoisocaproate (M00432)
Siroheme biosynthesis, glutamyl-tRNA => siroheme (M00846)
dTDP-L-Rha biosynthesis, Glc-1P => dTDP-L-Rha (M00793)
